A KEGG organism pathway
Organism: Sphingomonas sp. KC8 (Prokaryotes > Bacteria > Alphaproteobacteria > Sphingomonas) (part 2 of 2)
Genes are placed on KEGG's reference pathway by orthology. The organism may not use every step.

[Reaction sequence 14]
Step 1: L-Glutamine => Carbamoyl phosphate. 2 ATP + L-Glutamine + HCO3- + H2O <=> 2 ADP + Orthophosphate + L-Glutamate + Carbamoyl phosphate (R00575, EC 6.3.5.5). Catalysed by carbamoyl-phosphate synthase large subunit: KC8_01840, KC8_17175; carbamoyl-phosphate synthase small subunit: KC8_01830.
Step 2: Carbamoyl phosphate => N-Carbamoyl-L-aspartate. Carbamoyl phosphate + L-Aspartate <=> Orthophosphate + N-Carbamoyl-L-aspartate (R01397, EC 2.1.3.2). Catalysed by aspartate carbamoyltransferase catalytic subunit: KC8_01860.
Step 3: N-Carbamoyl-L-aspartate => (S)-Dihydroorotate. (S)-Dihydroorotate + H2O <=> N-Carbamoyl-L-aspartate (R01993, EC 3.5.2.3). Catalysed by dihydroorotase: KC8_01855, KC8_16540.
Step 4: (S)-Dihydroorotate => Orotate. (S)-Dihydroorotate + Quinone <=> Orotate + Hydroquinone (R01868, EC 1.3.5.2). Catalysed by dihydroorotate dehydrogenase: KC8_12500.
Step 5: Orotate + 5-Phospho-alpha-D-ribose 1-diphosphate => Orotidine 5'-phosphate. Orotidine 5'-phosphate + Diphosphate <=> Orotate + 5-Phospho-alpha-D-ribose 1-diphosphate (R01870, EC 2.4.2.10). Catalysed by orotate phosphoribosyltransferase: KC8_10735.
Step 6: Orotidine 5'-phosphate => UMP. Orotidine 5'-phosphate <=> UMP + CO2 (R00965, EC 4.1.1.23). Catalysed by orotidine-5'-phosphate decarboxylase: KC8_08255.

[Reaction sequence 15 (genes listed for only part of it)]
Step 1: Chorismate <=> 4-Hydroxybenzoate. Reaction R01302. No gene is listed for this step.
Step 2: 4-Hydroxybenzoate + all-trans-Polyprenyl diphosphate => 4-Hydroxy-3-polyprenylbenzoate. all-trans-Polyprenyl diphosphate + 4-Hydroxybenzoate <=> 4-Hydroxy-3-polyprenylbenzoate + Diphosphate (R05000, EC 2.5.1.39). Catalysed by 4-hydroxybenzoate polyprenyltransferase: KC8_15040.
Step 3: 4-Hydroxy-3-polyprenylbenzoate => 2-Polyprenylphenol. Reaction R04985. No gene is listed for this step.
Step 4: 2-Polyprenylphenol => 2-Polyprenyl-6-hydroxyphenol. Reaction R08768. No gene is listed for this step.
Step 5: 2-Polyprenyl-6-hydroxyphenol => 2-Polyprenyl-6-methoxyphenol. 2-Polyprenyl-6-hydroxyphenol + S-Adenosyl-L-methionine <=> 2-Polyprenyl-6-methoxyphenol + S-Adenosyl-L-homocysteine (R08769, EC 2.1.1.222). Catalysed by 2-polyprenyl-6-hydroxyphenyl methylase / 3-demethylubiquinone-9 3-methyltransferase: KC8_02895.
Step 6: 2-Polyprenyl-6-methoxyphenol => 2-Methoxy-6-all-trans-polyprenyl-1,4-benzoquinol. 2-Polyprenyl-6-methoxyphenol + Oxygen <=> 2-Methoxy-6-all-trans-polyprenyl-1,4-benzoquinol + H2O (R12658, EC 1.14.13.-). Catalysed by 2-octaprenyl-6-methoxyphenol hydroxylase: KC8_14425.
Step 7: 2-Methoxy-6-all-trans-polyprenyl-1,4-benzoquinol => 5-Methoxy-2-methyl-3-(all-trans-polyprenyl)benzene-1,4-diol. S-Adenosyl-L-methionine + 2-Methoxy-6-all-trans-polyprenyl-1,4-benzoquinol <=> S-Adenosyl-L-homocysteine + 5-Methoxy-2-methyl-3-(all-trans-polyprenyl)benzene-1,4-diol (R09737, EC 2.1.1.201). Catalysed by demethylmenaquinone methyltransferase / 2-methoxy-6-polyprenyl-1,4-benzoquinol methylase: KC8_20075.
Step 8: 5-Methoxy-2-methyl-3-(all-trans-polyprenyl)benzene-1,4-diol => 3-Demethylubiquinol. 5-Methoxy-2-methyl-3-(all-trans-polyprenyl)benzene-1,4-diol + Reduced acceptor + Oxygen <=> 3-Demethylubiquinol + Acceptor + H2O (R12067, EC 1.14.99.60). Catalysed by 3-demethoxyubiquinol 3-hydroxylase: KC8_07650.
Step 9: 3-Demethylubiquinol => Ubiquinol. S-Adenosyl-L-methionine + 3-Demethylubiquinol <=> S-Adenosyl-L-homocysteine + Ubiquinol (R12657, EC 2.1.1.64). Catalysed by 2-polyprenyl-6-hydroxyphenyl methylase / 3-demethylubiquinone-9 3-methyltransferase: KC8_02895.

[Reaction sequence 16 (genes listed for only part of it)]
Step 1: L-Glutamyl-tRNA(Glu) => (S)-4-Amino-5-oxopentanoate. Reaction R04109. No gene is listed for this step.
Step 2: (S)-4-Amino-5-oxopentanoate => 5-Aminolevulinate. Reaction R02272. No gene is listed for this step.
Step 3: 5-Aminolevulinate => Porphobilinogen. Reaction R00036 (KC8_10150), as in step 4 of reaction sequence 10.
Step 4: Porphobilinogen => Hydroxymethylbilane. Reaction R00084 (KC8_14640), as in step 5 of reaction sequence 10.
Step 5: Hydroxymethylbilane => Uroporphyrinogen III. Reaction R03165 (KC8_14645), as in step 6 of reaction sequence 10.
Step 6: Uroporphyrinogen III => Precorrin 2. 2 S-Adenosyl-L-methionine + Uroporphyrinogen III <=> 2 S-Adenosyl-L-homocysteine + Precorrin 2 (R03194, EC 2.1.1.107). Catalysed by uroporphyrin-III C-methyltransferase / precorrin-2 dehydrogenase / sirohydrochlorin ferrochelatase: KC8_13030; uroporphyrin-III C-methyltransferase: KC8_00590, KC8_01330.
Step 7: Precorrin 2 => Sirohydrochlorin. Precorrin 2 + NAD+ <=> Sirohydrochlorin + NADH + H+ (R03947, EC 1.3.1.76). Catalysed by uroporphyrin-III C-methyltransferase / precorrin-2 dehydrogenase / sirohydrochlorin ferrochelatase: KC8_13030.
Step 8: Sirohydrochlorin => Siroheme. Siroheme + 2 H+ <=> Fe2+ + Sirohydrochlorin (R02864, EC 4.99.1.4). Catalysed by uroporphyrin-III C-methyltransferase / precorrin-2 dehydrogenase / sirohydrochlorin ferrochelatase: KC8_13030.

[Reaction sequence 17 (genes listed for only part of it)]
Step 1: L-Tryptophan => L-Formylkynurenine. L-Tryptophan + Oxygen <=> L-Formylkynurenine (R00678, EC 1.13.11.11). Catalysed by tryptophan 2,3-dioxygenase: KC8_15325.
Step 2: L-Formylkynurenine => L-Kynurenine. Reaction R01959. No gene is listed for this step.
Step 3: L-Kynurenine => 3-Hydroxy-L-kynurenine. Reaction R01960. No gene is listed for this step.
Step 4: 3-Hydroxy-L-kynurenine => 3-Hydroxyanthranilate. 3-Hydroxy-L-kynurenine + H2O <=> 3-Hydroxyanthranilate + L-Alanine (R02668, EC 3.7.1.3). Catalysed by kynureninase: KC8_11560.
Step 5: 3-Hydroxyanthranilate => 2-Amino-3-carboxymuconate semialdehyde. 3-Hydroxyanthranilate + Oxygen <=> 2-Amino-3-carboxymuconate semialdehyde (R02665, EC 1.13.11.6). Catalysed by 3-hydroxyanthranilate 3,4-dioxygenase: KC8_11585.
Step 6: 2-Amino-3-carboxymuconate semialdehyde => Quinolinate. Quinolinate + H2O <=> 2-Amino-3-carboxymuconate semialdehyde (R04293). Non-enzymatic.
Step 7: Quinolinate => Nicotinate D-ribonucleotide. Reaction R03348 (KC8_00165), as in step 3 of reaction sequence 2.
Step 8: Nicotinate D-ribonucleotide => Deamino-NAD+. Reaction R03005 (KC8_07620), as in step 4 of reaction sequence 2.
Step 9: Deamino-NAD+ => NAD+. Reaction R00189 (KC8_14390), as in step 5 of reaction sequence 2.

[Reaction sequence 18 (genes listed for only part of it)]
Step 1: Sulfur-carrier protein => Adenylyl-[sulfur-carrier protein]. Reaction R07459. No gene is listed for this step.
Step 2: Adenylyl-[sulfur-carrier protein] => Thiocarboxy-[sulfur-carrier protein]. Reaction R07461. No gene is listed for this step.
Step 3: New starting compound: L-Tyrosine => Iminoglycine. Reaction R10246. No gene is listed for this step.
Step 4: 1-Deoxy-D-xylulose 5-phosphate + Iminoglycine + Thiocarboxy-[sulfur-carrier protein] => 2-[(2R,5Z)-2-Carboxy-4-methylthiazol-5(2H)-ylidene]ethyl phosphate. 1-Deoxy-D-xylulose 5-phosphate + Iminoglycine + Thiocarboxy-[sulfur-carrier protein] <=> 2-[(2R,5Z)-2-Carboxy-4-methylthiazol-5(2H)-ylidene]ethyl phosphate + Sulfur-carrier protein + 2 H2O (R10247, EC 2.8.1.10). Catalysed by thiazole synthase: KC8_07080.
Step 5: 2-[(2R,5Z)-2-Carboxy-4-methylthiazol-5(2H)-ylidene]ethyl phosphate => 2-(2-Carboxy-4-methylthiazol-5-yl)ethyl phosphate. Reaction R09977. No gene is listed for this step.
Step 6: New starting compound: Aminoimidazole ribotide => 4-Amino-2-methyl-5-(phosphooxymethyl)pyrimidine. Aminoimidazole ribotide + S-Adenosyl-L-methionine <=> 4-Amino-2-methyl-5-(phosphooxymethyl)pyrimidine + 5'-Deoxyadenosine + L-Methionine + Formate + CO (R03472, EC 4.1.99.17). Catalysed by phosphomethylpyrimidine synthase: KC8_11275.
Step 7: 4-Amino-2-methyl-5-(phosphooxymethyl)pyrimidine => 4-Amino-5-hydroxymethyl-2-methylpyrimidine diphosphate. ATP + 4-Amino-2-methyl-5-(phosphooxymethyl)pyrimidine <=> ADP + 4-Amino-5-hydroxymethyl-2-methylpyrimidine diphosphate (R04509, EC 2.7.4.7). Catalysed by hydroxymethylpyrimidine/phosphomethylpyrimidine kinase: KC8_17335.
Step 8: 4-Amino-5-hydroxymethyl-2-methylpyrimidine diphosphate + 2-(2-Carboxy-4-methylthiazol-5-yl)ethyl phosphate => Thiamin monophosphate. 4-Amino-5-hydroxymethyl-2-methylpyrimidine diphosphate + 2-(2-Carboxy-4-methylthiazol-5-yl)ethyl phosphate <=> Thiamin monophosphate + Diphosphate + CO2 (R10712, EC 2.5.1.3). Catalysed by thiamine-phosphate pyrophosphorylase: KC8_04240, KC8_12535.
Step 9: Thiamin monophosphate => Thiamin diphosphate. ATP + Thiamin monophosphate <=> ADP + Thiamin diphosphate (R00617, EC 2.7.4.16). Catalysed by thiamine-monophosphate kinase: KC8_09310.

[Reaction sequence 19 (genes listed for only part of it)]
Step 1: D-Erythrose 4-phosphate <=> 4-Phospho-D-erythronate. Reaction R01825. No gene is listed for this step.
Step 2: 4-Phospho-D-erythronate <=> 2-Oxo-3-hydroxy-4-phosphobutanoate. Reaction R04210. No gene is listed for this step.
Step 3: 2-Oxo-3-hydroxy-4-phosphobutanoate <=> O-Phospho-4-hydroxy-L-threonine. O-Phospho-4-hydroxy-L-threonine + 2-Oxoglutarate <=> 2-Oxo-3-hydroxy-4-phosphobutanoate + L-Glutamate (R05085, EC 2.6.1.52). Catalysed by phosphoserine aminotransferase: KC8_18700.
Step 4: O-Phospho-4-hydroxy-L-threonine => 2-Amino-3-oxo-4-phosphonooxybutyrate. O-Phospho-4-hydroxy-L-threonine + NAD+ <=> 2-Amino-3-oxo-4-phosphonooxybutyrate + NADH + H+ (R05681, EC 1.1.1.262). Catalysed by 4-hydroxythreonine-4-phosphate dehydrogenase: KC8_04915.
Step 5: 2-Amino-3-oxo-4-phosphonooxybutyrate => 3-Amino-2-oxopropyl phosphate. 2-Amino-3-oxo-4-phosphonooxybutyrate <=> 3-Amino-2-oxopropyl phosphate + CO2 (R07406, EC 1.1.1.262). Catalysed by 4-hydroxythreonine-4-phosphate dehydrogenase: KC8_04915.
Step 6: 3-Amino-2-oxopropyl phosphate => Pyridoxine phosphate. 3-Amino-2-oxopropyl phosphate + 1-Deoxy-D-xylulose 5-phosphate <=> Pyridoxine phosphate + Orthophosphate + 2 H2O (R05838, EC 2.6.99.2). Catalysed by pyridoxine 5-phosphate synthase: KC8_10740.
Step 7: Pyridoxine phosphate => Pyridoxal phosphate. Pyridoxine phosphate + Oxygen <=> Hydrogen peroxide + Pyridoxal phosphate (R00278, EC 1.4.3.5). Catalysed by pyridoxamine 5'-phosphate oxidase: KC8_19935.

[Reaction sequence 20 (genes listed for only part of it)]
Step 1: Tetrahydrofolate => 5,10-Methylenetetrahydrofolate. 5,10-Methylenetetrahydrofolate + Glycine + H2O <=> Tetrahydrofolate + L-Serine (R00945, EC 2.1.2.1). Catalysed by glycine hydroxymethyltransferase: KC8_17265.
Step 2: 5,10-Methylenetetrahydrofolate <=> 5,10-Methenyltetrahydrofolate. 5,10-Methylenetetrahydrofolate + NADP+ <=> 5,10-Methenyltetrahydrofolate + NADPH (R01220, EC 1.5.1.5). Catalysed by methylenetetrahydrofolate dehydrogenase (NADP+) / methenyltetrahydrofolate cyclohydrolase: KC8_15385.
Step 3: 5,10-Methenyltetrahydrofolate <=> 10-Formyltetrahydrofolate. 5,10-Methenyltetrahydrofolate + H2O <=> 10-Formyltetrahydrofolate + H+ (R01655, EC 3.5.4.9). Catalysed by methylenetetrahydrofolate dehydrogenase (NADP+) / methenyltetrahydrofolate cyclohydrolase: KC8_15385.
Step 4: 10-Formyltetrahydrofolate => Tetrahydrofolate. Reaction R00943. No gene is listed for this step.

[Reaction sequence 21 (genes listed for only part of it)]
Step 1: L-Valine <=> 3-Methyl-2-oxobutanoic acid. L-Valine + 2-Oxoglutarate <=> 3-Methyl-2-oxobutanoic acid + L-Glutamate (R01214, EC 2.6.1.42). Catalysed by branched-chain amino acid aminotransferase: KC8_01740.
Step 2: 3-Methyl-2-oxobutanoic acid => 2-Dehydropantoate. 5,10-Methylenetetrahydrofolate + 3-Methyl-2-oxobutanoic acid + H2O <=> Tetrahydrofolate + 2-Dehydropantoate (R01226, EC 2.1.2.11). Catalysed by 3-methyl-2-oxobutanoate hydroxymethyltransferase: KC8_11660.
Step 3: 2-Dehydropantoate => (R)-Pantoate. Reaction R02472. No gene is listed for this step.
Step 4: New starting compound: L-Aspartate => beta-Alanine. Reaction R00489. No gene is listed for this step.
Step 5: (R)-Pantoate + beta-Alanine => Pantothenate. ATP + (R)-Pantoate + beta-Alanine <=> AMP + Diphosphate + Pantothenate (R02473, EC 6.3.2.1). Catalysed by pantoate--beta-alanine ligase: KC8_14755.

[Reaction sequence 22 (genes listed for only part of it)]
Step 1: 5-Amino-6-(1-D-ribitylamino)uracil => 5-Amino-5-(4-hydroxybenzyl)-6-(D-ribitylimino)-5,6-dihydrouracil. Reaction R12161. No gene is listed for this step.
Step 2: 5-Amino-5-(4-hydroxybenzyl)-6-(D-ribitylimino)-5,6-dihydrouracil => 7,8-Didemethyl-8-hydroxy-5-deazariboflavin. Reaction R12162. No gene is listed for this step.
Step 3: New starting compound: (2S)-2-Phospholactate => (2S)-Lactyl-2-diphospho-5'-guanosine. Reaction R09397. No gene is listed for this step.
Step 4: (2S)-Lactyl-2-diphospho-5'-guanosine + 7,8-Didemethyl-8-hydroxy-5-deazariboflavin => Coenzyme F420-0. 7,8-Didemethyl-8-hydroxy-5-deazariboflavin + (2S)-Lactyl-2-diphospho-5'-guanosine <=> Coenzyme F420-0 + GMP (R09398, EC 2.7.8.28). Catalysed by LPPG:FO 2-phospho-L-lactate transferase: KC8_00655.
Step 5: Coenzyme F420-0 => Coenzyme F420-1. Coenzyme F420-0 + GTP + L-Glutamate <=> Coenzyme F420-1 + GDP + Orthophosphate (R09399, EC 6.3.2.31). Catalysed by coenzyme F420-0:L-glutamate ligase / coenzyme F420-1:gamma-L-glutamate ligase: KC8_00650.
Step 6: Coenzyme F420-1 => Coenzyme F420. Coenzyme F420-1 + GTP + L-Glutamate <=> Coenzyme F420 + GDP + Orthophosphate (R09400, EC 6.3.2.34). Catalysed by coenzyme F420-0:L-glutamate ligase / coenzyme F420-1:gamma-L-glutamate ligase: KC8_00650.

[Further reactions]
- Hydrogenobyrinate a,c diamide => Cob(II)yrinate a,c diamide. Hydrogenobyrinate a,c diamide + Cobalt ion + ATP + H2O <=> Cob(II)yrinate a,c diamide + Orthophosphate + ADP + H+ (R05227, EC 6.6.1.2). Catalysed by cobaltochelatase CobN: KC8_10930; cobaltochelatase CobS: KC8_09275; cobaltochelatase CobT: KC8_09270.
- Demethylmenaquinol => Menaquinol. Demethylmenaquinol + S-Adenosyl-L-methionine <=> Menaquinol + S-Adenosyl-L-homocysteine (R09736, EC 2.1.1.163). Catalysed by demethylmenaquinone methyltransferase / 2-methoxy-6-polyprenyl-1,4-benzoquinol methylase: KC8_20075.
- Coproporphyrin III => Fe-coproporphyrin III. Fe-coproporphyrin III + 2 H+ <=> Coproporphyrin III + Fe2+ (R11329, EC 4.99.1.9). Catalysed by protoporphyrin/coproporphyrin ferrochelatase: KC8_08575.
- D-Fructose 6-phosphate => D-Mannose 6-phosphate. D-Mannose 6-phosphate <=> D-Fructose 6-phosphate (R00772, EC 5.3.1.8). Catalysed by mannose-6-phosphate isomerase: KC8_15000.
- Glycine => 5-Aminolevulinate. Succinyl-CoA + Glycine <=> 5-Aminolevulinate + CoA + CO2 (R00830, EC 2.3.1.37). Catalysed by 5-aminolevulinate synthase: KC8_17280.
- D-Glucose 1-phosphate => UDP-glucose. UTP + D-Glucose 1-phosphate <=> Diphosphate + UDP-glucose (R00289, EC 2.7.7.9). Catalysed by UTP--glucose-1-phosphate uridylyltransferase: KC8_13025.
- UDP-glucose => UDP-glucuronate. UDP-glucose + H2O + 2 NAD+ <=> UDP-glucuronate + 2 NADH + 2 H+ (R00286, EC 1.1.1.22). Catalysed by UDPglucose 6-dehydrogenase: KC8_12905.
- L-Gulonate => L-Gulono-1,4-lactone. L-Gulono-1,4-lactone + H2O <=> L-Gulonate (R02933, EC 3.1.1.17). Catalysed by gluconolactonase: KC8_06410.
- 3-Aminopropanal => beta-Alanine. 3-Aminopropanal + NAD+ + H2O <=> beta-Alanine + NADH + H+ (R00904, EC 1.2.1.3). Catalysed by aldehyde dehydrogenase (NAD+): KC8_02880, KC8_06440, KC8_19870.
- 8-Amino-7-(carboxyamino)nonanoate => Dethiobiotin. 8-Amino-7-(carboxyamino)nonanoate + ATP <=> Dethiobiotin + ADP + Orthophosphate (R12934, EC 6.3.3.3). Catalysed by dethiobiotin synthetase: KC8_16265.
- Chorismate => 4-Amino-4-deoxychorismate. Chorismate + L-Glutamine <=> 4-Amino-4-deoxychorismate + L-Glutamate (R01716, EC 2.6.1.85). Catalysed by para-aminobenzoate synthetase / 4-amino-4-deoxychorismate lyase: KC8_15155.
- 4-Amino-4-deoxychorismate => 4-Aminobenzoate. 4-Amino-4-deoxychorismate <=> 4-Aminobenzoate + Pyruvate (R05553, EC 4.1.3.38). Catalysed by para-aminobenzoate synthetase / 4-amino-4-deoxychorismate lyase: KC8_15155.
- Phylloquinone => Phylloquinol. Phylloquinone + NADH + H+ <=> Phylloquinol + NAD+ (R03816, EC 1.6.5.2). Catalysed by NAD(P)H dehydrogenase (quinone): KC8_03390.
- Heme => Heme O. Heme + H2O + trans,trans-Farnesyl diphosphate <=> Heme O + Diphosphate (R07411, EC 2.5.1.141). Catalysed by heme o synthase: KC8_10720.
- Heme O => Heme A. Heme O + H2O + 2 Acceptor <=> Heme A + 2 Reduced acceptor (R07412, EC 1.17.99.9). Catalysed by heme a synthase: KC8_06905.
- GTP => 7,8-Dihydroneopterin 3'-triphosphate. GTP + H2O <=> 7,8-Dihydroneopterin 3'-triphosphate + Formate (R00424, EC 3.5.4.16). Catalysed by GTP cyclohydrolase IA: KC8_03460, KC8_05725.
- 4-Methyl-5-(2-phosphooxyethyl)thiazole + 4-Amino-5-hydroxymethyl-2-methylpyrimidine diphosphate => Thiamin monophosphate. 4-Amino-5-hydroxymethyl-2-methylpyrimidine diphosphate + 4-Methyl-5-(2-phosphooxyethyl)thiazole <=> Diphosphate + Thiamin monophosphate (R03223, EC 2.5.1.3). Catalysed by thiamine-phosphate pyrophosphorylase: KC8_04240, KC8_12535.
- Menaquinone => Menaquinol. Menaquinone + H+ + NADH <=> Menaquinol + NAD+ (R02964, EC 1.6.5.2). Catalysed by NAD(P)H dehydrogenase (quinone): KC8_03390.
- NAD+ => NADP+. ATP + NAD+ <=> ADP + NADP+ (R00104, EC 2.7.1.23). Catalysed by NAD+ kinase: KC8_16375.
- Dihydrofolate <=> Folate. Dihydrofolate + NAD+ <=> Folate + NADH + H+ (R02235, EC 1.5.1.3). Catalysed by dihydrofolate reductase: KC8_11960.
- Folate => Tetrahydrofolate. Tetrahydrofolate + 2 NAD+ <=> Folate + 2 NADH + 2 H+ (R00937, EC 1.5.1.3). Catalysed by dihydrofolate reductase: KC8_11960.
- Tetrahydrofolate <=> THF-L-glutamate. ATP + Tetrahydrofolate + L-Glutamate <=> ADP + Orthophosphate + THF-L-glutamate (R00942, EC 6.3.2.17). Catalysed by dihydrofolate synthase / folylpolyglutamate synthase: KC8_03510.
- Folate => Tetrahydrofolate. Tetrahydrofolate + 2 NADP+ <=> Folate + 2 NADPH + 2 H+ (R00940, EC 1.5.1.3). Catalysed by dihydrofolate reductase: KC8_11960.
- Dihydrofolate <=> Folate. Dihydrofolate + NADP+ <=> Folate + NADPH + H+ (R02236, EC 1.5.1.3). Catalysed by dihydrofolate reductase: KC8_11960.
- UDP-glucuronate <=> UDP-D-galacturonate (R01385, EC 5.1.3.6). Catalysed by UDP-glucuronate 4-epimerase: KC8_10995.
- 4-Amino-5-hydroxymethyl-2-methylpyrimidine => 4-Amino-2-methyl-5-(phosphooxymethyl)pyrimidine. ATP + 4-Amino-5-hydroxymethyl-2-methylpyrimidine <=> ADP + 4-Amino-2-methyl-5-(phosphooxymethyl)pyrimidine (R03471, EC 2.7.1.49). Catalysed by hydroxymethylpyrimidine/phosphomethylpyrimidine kinase: KC8_17335.
- Enzyme N6-(dihydrolipoyl)lysine <=> Enzyme N6-(lipoyl)lysine. Enzyme N6-(dihydrolipoyl)lysine + NAD+ <=> Enzyme N6-(lipoyl)lysine + NADH + H+ (R07618, EC 1.8.1.4). Catalysed by dihydrolipoyl dehydrogenase: KC8_15430, KC8_18010.
- L-Methionine => S-Adenosyl-L-methionine. Orthophosphate + Diphosphate + S-Adenosyl-L-methionine <=> ATP + L-Methionine + H2O (R00177, EC 2.5.1.6). Catalysed by S-adenosylmethionine synthetase: KC8_18435.
- Cob(I)alamin => Cobamide coenzyme. ATP + Cob(I)alamin <=> Triphosphate + Cobamide coenzyme (R01492, EC 2.5.1.17). Catalysed by cob(I)alamin adenosyltransferase: KC8_11620; cob(I)alamin adenosyltransferase: KC8_10935.
- 3-(4-Hydroxyphenyl)pyruvate => Homogentisate. 3-(4-Hydroxyphenyl)pyruvate + Oxygen <=> Homogentisate + CO2 (R02521, EC 1.13.11.27). Catalysed by 4-hydroxyphenylpyruvate dioxygenase: KC8_03040.
- L-Cysteine => [Enzyme]-S-sulfanylcysteine. [Enzyme]-cysteine + L-Cysteine <=> [Enzyme]-S-sulfanylcysteine + L-Alanine (R07460, EC 2.8.1.7). Catalysed by cysteine desulfurase: KC8_01355, KC8_01360.
- 7,8-Dihydrobiopterin => Tetrahydrobiopterin. Tetrahydrobiopterin + NADP+ <=> 7,8-Dihydrobiopterin + NADPH + H+ (R11765, EC 1.5.1.3). Catalysed by dihydrofolate reductase: KC8_11960.
- THF-polyglutamate <=> THF-polyglutamate. ATP + THF-polyglutamate(n) + L-Glutamate <=> ADP + Orthophosphate + THF-polyglutamate(n+1) (R04241, EC 6.3.2.17). Catalysed by dihydrofolate synthase / folylpolyglutamate synthase: KC8_03510.

This pathway is Biosynthesis of cofactors - Sphingomonas sp. KC8.
KEGG pathway spkc01240

[Modules complete in this genome]
- Adenine ribonucleotide biosynthesis, IMP => ADP,ATP (M00049)
- Pyrimidine ribonucleotide biosynthesis, UMP => UDP/UTP,CDP/CTP (M00052)
- NAD biosynthesis, aspartate => quinolinate => NAD (M00115)
- Glutathione biosynthesis, glutamate => glutathione (M00118)
- Coenzyme A biosynthesis, pantothenate => CoA (M00120)
- Cobalamin biosynthesis, cobyrinate a,c-diamide => cobalamin (M00122)
- Biotin biosynthesis, pimeloyl-ACP/CoA => biotin (M00123)
- Lipoic acid biosynthesis, plants and bacteria, octanoyl-ACP => dihydrolipoyl-E2/H (M00881)
- Molybdenum cofactor biosynthesis, GTP => molybdenum cofactor (M00880)
